One subsystem of GCA_030284685.1 (dienerlab/2026_strain_course), a genome-scale metabolic model of an organism or community that the file does not name: 3 reactions and 2 genes.

reaction | equation | compartment | EC | gene rule | PMID
3-aminopropanal:NAD+ oxidoreductase | 2 H+ + NADH + beta-Alanine <-> H2O + NAD + 3-Aminopropanal | cytosol | 1.2.1.3 | JASUZV010000005_1_59 or JASUZV010000009_1_120 | -
4-aminobutanal:NAD+ 1-oxidoreductase | H2O + NAD + 4-Aminobutanal -> 2 H+ + NADH + GABA | cytosol | 1.2.1.3 | JASUZV010000005_1_59 or JASUZV010000009_1_120 | -
1-pyrroline dehydrogenase | 2 H2O + NAD + 1-Pyrroline -> 2 H+ + NADH + GABA | cytosol | 1.2.1.19 | JASUZV010000005_1_59 | -

Subsystem: putrescine degradation IV